Path2Models BMID000000140218: Purine metabolism
Organism: Pseudomonas stutzeri (strain ATCC 17588 / DSM 5190 / CCUG 11256 / JCM 5965 / LMG 11199 / NCIMB 11358 / Stanier 221)
87 reactions and 78 genes.
The model assigns no subsystems; reactions are grouped by the KEGG pathway of their KEGG reaction, so a group may be only a fragment of its pathway. Arrows are two-way because the pipeline did not curate directions.

1. ATP:pyruvate 2-O-phosphotransferase, EC 2.7.1.40
   pyruvate + ATP ⇌ H(+) + ADP + phosphoenolpyruvate  (intracellular)
   Genes: PSTAB_1054 or PSTAB_3164 or PSTAB_3081 or PSTAB_1939

2. GTP:pyruvate 2-O-phosphotransferase, EC 2.7.1.40
   H(+) + pyruvate + GTP ⇌ H(+) + GDP(2-) + phosphoenolpyruvate  (intracellular)
   Genes: PSTAB_1054 or PSTAB_3164 or PSTAB_3081

3. 2'-Deoxyguanosine 5'-diphosphate:oxidized-thioredoxin 2'-oxidoreductase, EC 1.17.4.1
   thioredoxin + GDP(2-) ⇌ thioredoxin disulfide + H2O + dGDP  (intracellular)
   Genes: PSTAB_0162 or PSTAB_1547 or PSTAB_1548

4. ATP:dGMP phosphotransferase, EC 2.7.4.12, 2.7.4.8
   dGDP + ADP ⇌ ATP + dGMP(2-)  (intracellular)
   Genes: PSTAB_0492

5. 2'-Deoxyguanosine 5'-monophosphate phosphohydrolase, EC 3.1.3.2, 3.1.3.31, 3.1.3.5, 3.1.3.6, 3.6.1.11
   H2O + dGMP(2-) ⇌ 2'-deoxyguanosine + phosphate  (intracellular)
   Genes: PSTAB_1474 or PSTAB_4121

6. dGTP triphosphohydrolase, EC 3.1.5.1
   H2O + dGTP(3-) ⇌ H(+) + triphosphate(4-) + 2'-deoxyguanosine  (intracellular)
   Genes: PSTAB_1493 or PSTAB_1546 or PSTAB_2282

7. ATP:deoxyguanosine 5'-phosphotransferase, EC 2.7.1.113, 2.7.1.74
   H(+) + dGMP(2-) + ADP ⇌ ATP + 2'-deoxyguanosine  (intracellular)
   Genes: PSTAB_1474 or PSTAB_4121

8. 2'-Deoxyguanosine 5'-triphosphate diphosphohydrolase, EC 3.5.4.25, 3.6.1.-, 3.6.1.19, 3.6.1.23, 3.6.1.55, 3.6.1.56
   H2O + dGTP(3-) ⇌ H(+) + diphosphate(3-) + dGMP(2-)  (intracellular)
   Genes: PSTAB_3934

9. 5-phosphoribosylamine:diphosphate phospho-alpha-D-ribosyltransferase (glutamate-amidating), EC 2.4.2.14
   H2O + L-glutamine zwitterion + 5-phosphoribosyl diphosphate ⇌ diphosphate(3-) + 5-phosphonato-D-ribosylaminium(1-) + L-glutamate  (intracellular)
   Genes: PSTAB_1683

10. Xanthosine-5'-phosphate:L-glutamine amido-ligase (AMP-forming), EC 6.3.4.1, 6.3.5.2
   H2O + 5'-xanthylate(2-) + ATP + L-glutamine zwitterion ⇌ 2 H(+) + diphosphate(3-) + GMP(3-) + AMP + L-glutamate  (intracellular)
   Genes: PSTAB_3052

11. 5'-Phosphoribosylformylglycinamide:L-glutamine amido-ligase (ADP-forming), EC 6.3.5.3
   H2O + ATP + L-glutamine zwitterion + N(2)-formyl-N(1)-(5-phospho-D-ribosyl)glycinamide(2-) ⇌ H(+) + 2-(Formamido)-N1-(5-prime-phosphoribosyl)acetamidine + ADP + L-glutamate + phosphate  (intracellular)
   Genes: PSTAB_1086

12. 2-(Formamido)-N1-(5-phosphoribosyl)acetamidine cyclo-ligase (ADP-forming), EC 6.3.3.1
   H(+) + ATP + 2-(Formamido)-N1-(5-prime-phosphoribosyl)acetamidine ⇌ H(+) + 5-amino-1-(5-phosphonato-D-ribosyl)imidazol-3-ium + ADP + phosphate  (intracellular)
   Genes: PSTAB_2854

13. 5-amino-1-(5-phospho-D-ribosyl)imidazole:carbon-dioxide ligase (ADP-forming), EC 6.3.4.18
   2 H(+) + 5-carboxylatoamino-1-(5-O-phosphonato-D-ribosyl)imidazole(3-) + ADP + phosphate ⇌ ATP + 5-amino-1-(5-phosphonato-D-ribosyl)imidazol-3-ium + bicarbonate  (intracellular)
   Genes: PSTAB_0266

14. Xanthosine-5'-phosphate:ammonia ligase (AMP-forming), EC 6.3.4.1, 6.3.5.2
   2 H(+) + diphosphate(3-) + GMP(3-) + AMP ⇌ NH4(+) + 5'-xanthylate(2-) + ATP  (intracellular)
   Genes: PSTAB_3052

15. Ureidoglycine aminohydrolase, EC 3.5.3.-, 3.5.3.9
   H2O + (S)-2-ureidoglycine ⇌ NH4(+) + (-)-ureidoglycolate  (intracellular)
   Genes: PSTAB_2990

16. Deoxyadenosine aminohydrolase, EC 3.5.4.17, 3.5.4.4
   H(+) + H2O + 2'-deoxyadenosine ⇌ NH4(+) + 2'-deoxyinosine  (intracellular)
   Genes: PSTAB_3578

17. Adenosine aminohydrolase, EC 3.5.4.4
   H(+) + H2O + adenosine ⇌ NH4(+) + inosine  (intracellular)
   Genes: PSTAB_3578

18. Inosine 5'-monophosphate phosphohydrolase, EC 3.1.3.1, 3.1.3.31, 3.1.3.5
   inosine + phosphate ⇌ IMP(2-) + H2O  (intracellular)
   Genes: PSTAB_1474 or PSTAB_4121

19. IMP:L-aspartate ligase (GDP-forming), EC 6.3.4.4
   H(+) + IMP(2-) + L-aspartate(1-) + GTP ⇌ 2 H(+) + GDP(2-) + N(6)-(1,2-dicarboxylatoethyl)-AMP(4-) + phosphate  (intracellular)
   Genes: PSTAB_3627

20. N6-(1,2-dicarboxyethyl)AMP AMP-lyase (fumarate-forming), EC 4.3.2.2
   AMP + fumarate(2-) ⇌ N(6)-(1,2-dicarboxylatoethyl)-AMP(4-)  (intracellular)
   Genes: PSTAB_2191

21. ATP:GMP phosphotransferase, EC 2.7.4.8
   H(+) + GMP(3-) + ATP ⇌ GDP(2-) + ADP  (intracellular)
   Genes: PSTAB_0492

22. guanosine-3',5'-bis(diphosphate) 3'-diphosphohydrolase, EC 3.1.7.2
   H(+) + guanosine 3',5'-bis(diphosphate) + H2O ⇌ diphosphate(3-) + GDP(2-)  (intracellular)
   Genes: PSTAB_0490

23. polyribonucleotide:phosphate guanylyltransferase, EC 2.7.7.8
   A 3'-phosphopolynucleotide + phosphate ⇌ GDP(2-) + A 3'-phosphopolynucleotide  (intracellular)
   Genes: PSTAB_3353

24. polyribonucleotide:phosphate adenylyltransferase, EC 2.7.7.8
   A 3'-phosphopolynucleotide + phosphate ⇌ A 3'-phosphopolynucleotide + ADP  (intracellular)
   Genes: PSTAB_3353

25. ATP:polynucleotide adenylyltransferase, EC 2.7.7.19, 2.7.7.48, 2.7.7.6
   ATP + A 3'-phosphopolynucleotide ⇌ diphosphate(3-) + A 3'-phosphopolynucleotide  (intracellular)
   Genes: PSTAB_0491 or PSTAB_0663 or PSTAB_0664 or PSTAB_0695

26. GTP:RNA guanylyltransferase (DNA-directed), EC 2.7.7.48, 2.7.7.6
   A 3'-phosphopolynucleotide + GTP ⇌ diphosphate(3-) + A 3'-phosphopolynucleotide  (intracellular)
   Genes: PSTAB_0491 or PSTAB_0663 or PSTAB_0664 or PSTAB_0695

27. ATP diphosphate-lyase (cyclizing; 3',5'-cyclic-AMP-forming), EC 4.6.1.1
   ATP ⇌ diphosphate(3-) + 3',5'-cyclic AMP(1-)  (intracellular)
   Genes: PSTAB_0552

28. Deoxyadenosine 5'-triphosphate:DNA deoxynucleotidyltransferase (DNA-directed), EC 2.7.7.7
   diphosphate(3-) + DNA ⇌ dATP + DNA  (intracellular)
   Genes: PSTAB_0002 or PSTAB_0168 or PSTAB_1456 or PSTAB_1718 or PSTAB_2136 or PSTAB_2597 or PSTAB_3105 or PSTAB_3724 or PSTAB_3859

29. 2'-Deoxyadenosine 5'-triphosphate:oxydized-thioredoxin 2'-oxidoreductase, EC 1.17.4.2
   thioredoxin + ATP ⇌ thioredoxin disulfide + H2O + dATP  (intracellular)
   Genes: PSTAB_3481

30. ATP:dADP phosphotransferase, EC 2.7.4.6
   ATP + dADP ⇌ dATP + ADP  (intracellular)
   Genes: PSTAB_3081 or PSTAB_1054 or PSTAB_3164

31. dATP:pyruvate 2-O-phosphotransferase, EC 2.7.1.40
   pyruvate + dATP ⇌ H(+) + dADP + phosphoenolpyruvate  (intracellular)
   Genes: PSTAB_1054 or PSTAB_3164 or PSTAB_3081

32. 2'-Deoxyadenosine 5'-diphosphate:oxidized-thioredoxin 2'-oxidoreductase, EC 1.17.4.1
   thioredoxin + ADP ⇌ thioredoxin disulfide + H2O + dADP  (intracellular)
   Genes: PSTAB_0162 or PSTAB_1547 or PSTAB_1548

33. ATP:dAMP phosphotransferase, EC 2.7.4.11, 2.7.4.3
   dADP + ADP ⇌ ATP + dAMP  (intracellular)
   Genes: PSTAB_2730

34. 2'-Deoxyadenosine 5'-monophosphate phosphohydrolase, EC 3.1.3.5
   H2O + dAMP ⇌ 2'-deoxyadenosine + phosphate  (intracellular)
   Genes: PSTAB_1474 or PSTAB_4121

35. ATP:deoxyadenosine 5'-phosphotransferase, EC 2.7.1.74, 2.7.1.76
   H(+) + dAMP + ADP ⇌ ATP + 2'-deoxyadenosine  (intracellular)
   Genes: PSTAB_1474 or PSTAB_4121

36. 2'-Deoxyguanosine 5'-triphosphate:oxydized-thioredoxin 2'-oxidoreductase, EC 1.17.4.2
   thioredoxin + GTP ⇌ thioredoxin disulfide + H2O + dGTP(3-)  (intracellular)
   Genes: PSTAB_3481

37. ATP:dGDP phosphotransferase, EC 2.7.4.6
   H(+) + ATP + dGDP ⇌ dGTP(3-) + ADP  (intracellular)
   Genes: PSTAB_3081 or PSTAB_1054 or PSTAB_3164

38. Deoxyguanosine 5'-triphosphate:DNA deoxynucleotidyltransferase (DNA-directed), EC 2.7.7.7
   diphosphate(3-) + DNA ⇌ dGTP(3-) + DNA  (intracellular)
   Genes: PSTAB_0002 or PSTAB_0168 or PSTAB_1456 or PSTAB_1718 or PSTAB_2136 or PSTAB_2597 or PSTAB_3105 or PSTAB_3724 or PSTAB_3859

39. dGTP:pyruvate 2-O-phosphotransferase, EC 2.7.1.40
   pyruvate + dGTP(3-) ⇌ H(+) + dGDP + phosphoenolpyruvate  (intracellular)
   Genes: PSTAB_1054 or PSTAB_3164 or PSTAB_3081

40. AMP:diphosphate phospho-D-ribosyltransferase, EC 2.4.2.7, 2.4.2.8
   adenine + 5-phosphoribosyl diphosphate ⇌ diphosphate(3-) + AMP  (intracellular)
   Genes: PSTAB_1726

41. IMP:diphosphate phospho-D-ribosyltransferase, EC 2.4.2.8
   hypoxanthine + 5-phosphoribosyl diphosphate ⇌ diphosphate(3-) + IMP(2-)  (intracellular)
   Genes: PSTAB_3223

42. IMP:NAD+ oxidoreductase, EC 1.1.1.205
   H(+) + NADH(2-) + 5'-xanthylate(2-) ⇌ IMP(2-) + H2O + NAD(+)  (intracellular)
   Genes: PSTAB_3053

43. Inosine 5'-triphosphate pyrophosphohydrolase, EC 3.6.1.-, 3.6.1.19, 3.6.1.8
   H2O + ITP(3-) ⇌ H(+) + diphosphate(3-) + IMP(2-)  (intracellular)
   Genes: PSTAB_2651 or PSTAB_3934

44. IMP 1,2-hydrolase (decyclizing), EC 2.1.2.3, 3.5.4.10
   IMP(2-) + H2O ⇌ 5-formamido-1-(5-phospho-D-ribosyl)imidazole-4-carboxamide(2-)  (intracellular)
   Genes: PSTAB_3326

45. 10-Formyltetrahydrofolate:5'-phosphoribosyl-5-amino-4-imidazolecarboxamide formyltransferase, EC 2.1.2.3
   10-formyltetrahydrofolate(2-) + 5-amino-1-(5-phospho-D-ribosyl)imidazole-4-carboxamide(2-) ⇌ 5-formamido-1-(5-phospho-D-ribosyl)imidazole-4-carboxamide(2-) + (6S)-5,6,7,8-tetrahydrofolate  (intracellular)
   Genes: PSTAB_3326 or PSTAB_1094 or PSTAB_2855

46. 5-formaminoimidazole-4-carboxamide-1-beta-D-ribofuranosyl 5'-monophosphate synthetase, EC 6.3.4.-
   ATP + 5-amino-1-(5-phospho-D-ribosyl)imidazole-4-carboxamide(2-) + formate ⇌ 5-formamido-1-(5-phospho-D-ribosyl)imidazole-4-carboxamide(2-) + ADP + phosphate  (intracellular)
   Genes: PSTAB_3326

47. 10-Formyltetrahydrofolate:5'-phosphoribosylglycinamide formyltransferase, EC 2.1.2.2
   H(+) + N(2)-formyl-N(1)-(5-phospho-D-ribosyl)glycinamide(2-) + (6S)-5,6,7,8-tetrahydrofolate ⇌ 10-formyltetrahydrofolate(2-) + N(1)-(5-phospho-D-ribosyl)glycinamide(1-)  (intracellular)
   Genes: PSTAB_1094 or PSTAB_2855 or PSTAB_3326

48. 5-Phospho-D-ribosylamine:glycine ligase (ADP-forming), EC 6.3.4.13
   H(+) + N(1)-(5-phospho-D-ribosyl)glycinamide(1-) + ADP + phosphate ⇌ glycine + ATP + 5-phosphonato-D-ribosylaminium(1-)  (intracellular)
   Genes: PSTAB_3327

49. 5'-Inosinate phosphoribohydrolase, EC 3.2.2.12
   hypoxanthine + D-ribose 5-phosphate ⇌ IMP(2-) + H2O  (intracellular)
   Genes: PSTAB_3223

50. XMP:pyrophosphate phosphoribosyltransferase, EC 2.4.2.22, 2.4.2.8
   9H-xanthine + 5-phosphoribosyl diphosphate ⇌ diphosphate(3-) + 5'-xanthylate(2-)  (intracellular)
   Genes: PSTAB_3223 or PSTAB_0524

51. GMP:diphosphate 5-phospho-alpha-D-ribosyltransferase, EC 2.4.2.22, 2.4.2.7, 2.4.2.8
   guanine + 5-phosphoribosyl diphosphate ⇌ diphosphate(3-) + GMP(3-)  (intracellular)
   Genes: PSTAB_3223 or PSTAB_0524 or PSTAB_1726

52. Guanosine 5'-monophosphate phosphohydrolase, EC 3.1.3.1, 3.1.3.2, 3.1.3.25, 3.1.3.31, 3.1.3.5, 3.1.3.6, 3.6.1.11
   guanosine + phosphate ⇌ GMP(3-) + H2O  (intracellular)
   Genes: PSTAB_1474 or PSTAB_4121

53. GTP diphosphohydrolase (diphosphate-forming), EC 3.5.4.25, 3.6.1.19, 3.6.1.55, 3.6.1.8, 3.6.1.9
   H2O + GTP ⇌ H(+) + diphosphate(3-) + GMP(3-)  (intracellular)
   Genes: PSTAB_2651 or PSTAB_3934

54. ATP:sulfate adenylyltransferase, EC 2.7.7.4
   H(+) + ATP + sulfate ⇌ diphosphate(3-) + adenosine 5'-phosphosulfate  (intracellular)
   Genes: PSTAB_0953 or PSTAB_0954

55. ATP:adenylylsulfate 3'-phosphotransferase, EC 2.7.1.25
   H(+) + 3'-phosphoadenosine-5'-phosphosulfate + ADP ⇌ adenosine 5'-phosphosulfate + ATP  (intracellular)
   Genes: PSTAB_0954 or PSTAB_0351

56. XTP pyrophosphohydrolase, EC 3.6.1.-, 3.6.1.19
   H(+) + diphosphate(3-) + 5'-xanthylate(2-) ⇌ XTP(3-) + H2O  (intracellular)
   Genes: PSTAB_3934

57. ATP diphosphohydrolase (diphosphate-forming), EC 3.6.1.8, 6.5.1.1, 6.5.1.3
   H2O + ATP ⇌ H(+) + diphosphate(3-) + AMP  (intracellular)
   Genes: PSTAB_2651

58. 2'-Deoxyinosine-5'-triphosphate pyrophosphohydrolase, EC 3.6.1.-, 3.6.1.19
   dITP + H2O ⇌ H(+) + diphosphate(3-) + dIMP  (intracellular)
   Genes: PSTAB_3934

59. GTP diphosphate-lyase (cyclizing; 3',5'-cyclic-GMP-forming), EC 4.6.1.1, 4.6.1.2
   diphosphate(3-) + 3',5'-cyclic GMP(1-) ⇌ GTP  (intracellular)
   Genes: PSTAB_0552

60. 1-(5'-Phosphoribosyl)-5-amino-4-imidazolecarboxamide:pyrophosphate phosphoribosyltransferase, EC 2.4.2.7
   5-phosphoribosyl diphosphate + 5-amino-4-imidazolecarboxyamide ⇌ diphosphate(3-) + 5-amino-1-(5-phospho-D-ribosyl)imidazole-4-carboxamide(2-)  (intracellular)
   Genes: PSTAB_1726

61. 1-(5'-Phosphoribosyl)-5-amino-4-(N-succinocarboxamide)-imidazole AMP-lyase, EC 4.3.2.2
   (2S)-2-[5-amino-1-(5-O-phosphonato-beta-D-ribosyl)imidazole-4-carboxamido]succinate ⇌ 5-amino-1-(5-phospho-D-ribosyl)imidazole-4-carboxamide(2-) + fumarate(2-)  (intracellular)
   Genes: PSTAB_2191

62. Xanthosine 5'-phosphate phosphohydrolase, EC 3.1.3.5
   H2O + 5'-xanthylate(2-) ⇌ xanthosine + phosphate  (intracellular)
   Genes: PSTAB_1474 or PSTAB_4121

63. hypoxanthine:NAD+ oxidoreductase, EC 1.1.1.204, 1.17.1.4
   H2O + hypoxanthine + NAD(+) ⇌ H(+) + NADH(2-) + 9H-xanthine  (intracellular)
   Genes: PSTAB_0818 or PSTAB_0819 or PSTAB_0820 or PSTAB_3128 or PSTAB_3129

64. xanthine:NAD+ oxidoreductase, EC 1.1.1.204, 1.17.1.4
   H(+) + NADH(2-) + 7,9-dihydro-1H-purine-2,6,8(3H)-trione ⇌ 9H-xanthine + H2O + NAD(+)  (intracellular)
   Genes: PSTAB_0818 or PSTAB_0819 or PSTAB_0820 or PSTAB_3128 or PSTAB_3129

65. Guanine aminohydrolase, EC 3.5.4.3
   H(+) + H2O + guanine ⇌ NH4(+) + 9H-xanthine  (intracellular)
   Genes: PSTAB_3131

66. Urea amidohydrolase, EC 3.5.1.5
   2 H(+) + urea + H2O ⇌ CO(2) + 2 NH4(+)  (intracellular)
   Genes: PSTAB_3686 or PSTAB_3688 or PSTAB_3689

67. (S)-ureidoglycolate amidohydrolase (decarboxylating), EC 3.5.3.19
   2 H(+) + H2O + (-)-ureidoglycolate ⇌ CO(2) + 2 NH4(+) + glyoxylate  (intracellular)
   Genes: PSTAB_3142

68. Hypoxanthine:oxygen oxidoreductase, EC 1.17.1.4, 1.17.3.2, 1.2.3.11
   H2O + hypoxanthine + dioxygen ⇌ 9H-xanthine + hydrogen peroxide  (intracellular)
   Genes: PSTAB_0818 or PSTAB_0819 or PSTAB_0820 or PSTAB_3128 or PSTAB_3129

69. Xanthine:oxygen oxidoreductase, EC 1.17.3.2
   hydrogen peroxide + 7,9-dihydro-1H-purine-2,6,8(3H)-trione ⇌ 9H-xanthine + H2O + dioxygen  (intracellular)
   Genes: PSTAB_0818 or PSTAB_0819 or PSTAB_0820 or PSTAB_3128 or PSTAB_3129

70. ATP:GDP phosphotransferase, EC 2.7.4.6, 2.7.4.8
   H(+) + GTP + ADP ⇌ ATP + GDP(2-)  (intracellular)
   Genes: PSTAB_3081 or PSTAB_1054 or PSTAB_3164

71. Allantoate amidinohydrolase, EC 3.5.3.4
   H2O + allantoate ⇌ urea + (-)-ureidoglycolate  (intracellular)
   Genes: PSTAB_3141

72. ATP:D-ribose-5-phosphate diphosphotransferase, EC 2.7.6.1
   H(+) + AMP + 5-phosphoribosyl diphosphate ⇌ ATP + D-ribose 5-phosphate  (intracellular)
   Genes: PSTAB_0751 or PSTAB_2005 or PSTAB_3237

73. D-Ribose 1,5-phosphomutase, EC 5.4.2.2, 5.4.2.7
   alpha-D-ribose 1-phosphate(2-) ⇌ D-ribose 5-phosphate  (intracellular)
   Genes: PSTAB_0506 or PSTAB_4134

74. AMP phosphoribohydrolase, EC 3.2.2.4
   adenine + D-ribose 5-phosphate ⇌ AMP + H2O  (intracellular)
   Genes: PSTAB_3703

75. ADP-ribose ribophosphohydrolase, EC 3.6.1.-, 3.6.1.13, 3.6.1.21, 3.6.1.53
   H2O + ADP-D-ribose ⇌ 2 H(+) + AMP + D-ribose 5-phosphate  (intracellular)
   Genes: PSTAB_3770 or PSTAB_0350

76. 1-(5-Phosphoribosyl)-5-amino-4-carboxyimidazole:L-aspartate ligase (ADP-forming), EC 6.3.2.6
   H(+) + (2S)-2-[5-amino-1-(5-O-phosphonato-beta-D-ribosyl)imidazole-4-carboxamido]succinate + ADP + phosphate ⇌ ATP + L-aspartate(1-) + 5-amino-1-(5-phosphonato-D-ribosyl)imidazole-4-carboxylate  (intracellular)
   Genes: PSTAB_2810

77. 5-carboxyamino-1-(5-phospho-D-ribosyl)imidazole carboxymutase, EC 5.4.99.18
   5-amino-1-(5-phosphonato-D-ribosyl)imidazole-4-carboxylate ⇌ 5-carboxylatoamino-1-(5-O-phosphonato-D-ribosyl)imidazole(3-)  (intracellular)
   Genes: PSTAB_0265

78. ATP:ADP phosphatransferase, EC 2.4.2.12, 2.7.4.6, 3.6.4.10
   ATP + ADP ⇌ ATP + ADP  (intracellular)
   Genes: PSTAB_3081 or PSTAB_1054 or PSTAB_3164

79. ATP:AMP phosphotransferase, EC 2.7.4.3
   AMP + ATP ⇌ 2 ADP  (intracellular)
   Genes: PSTAB_2730

80. ATP:IDP phosphotransferase, EC 2.7.4.6
   H(+) + ATP + IDP ⇌ ITP(3-) + ADP  (intracellular)
   Genes: PSTAB_3081

81. 5-hydroxyisourate amidohydrolase, EC 3.5.2.17
   H(+) + 5-hydroxy-2-oxo-4-ureido-2,5-dihydro-1H-imidazole-5-carboxylate ⇌ 5-hydroxyisouric acid + H2O  (intracellular)
   Genes: PSTAB_3138 or PSTAB_3158

82. guanosine 3'-diphosphate 5'-triphosphate 5'-phosphohydrolase, EC 3.6.1.11, 3.6.1.40
   2 H(+) + guanosine 3',5'-bis(diphosphate) + phosphate ⇌ H(+) + guanosine 3'-diphosphate 5'-triphosphate + H2O  (intracellular)
   Genes: PSTAB_0578

83. P1,P4-bis(5'-adenosyl)-tetraphosphate nucleotidebisphosphohydrolase, EC 3.6.1.41
   2 H(+) + 2 ADP ⇌ P(1),P(4)-bis(5'-adenosyl) tetraphosphate(4-) + H2O  (intracellular)
   Genes: PSTAB_0619

84. ATP phosphohydrolase, EC 3.6.3.6
   H2O + ATP ⇌ H(+) + ADP + phosphate  (intracellular)
   Genes: PSTAB_2651

85. ATP:dIDP phosphotransferase, EC 2.7.4.6
   dIDP + ATP ⇌ dITP + ADP  (intracellular)
   Genes: PSTAB_3081

86. ATP:adenosine 5'-phosphotransferase, EC 2.7.1.20, 2.7.1.74
   H(+) + AMP + ADP ⇌ adenosine + ATP  (intracellular)
   Genes: PSTAB_1474 or PSTAB_4121

87. Adenosine 5'-monophosphate phosphohydrolase, EC 3.1.3.1, 3.1.3.2, 3.1.3.31, 3.1.3.5, 3.1.3.6, 3.6.1.11, 3.6.1.5, 3.6.1.9
   adenosine + phosphate ⇌ AMP + H2O  (intracellular)
   Genes: PSTAB_1474 or PSTAB_4121

Genes: PSTAB_1054, PSTAB_3164, PSTAB_3081, PSTAB_1939, PSTAB_0751, PSTAB_2005, PSTAB_3237, PSTAB_0506, PSTAB_4134, PSTAB_0162, PSTAB_1547, PSTAB_1548, PSTAB_2990, PSTAB_1683, PSTAB_3327, PSTAB_1094, PSTAB_2855, PSTAB_3326, PSTAB_2854, PSTAB_2191, PSTAB_2810, PSTAB_3353, PSTAB_0552, PSTAB_0491, PSTAB_0663, PSTAB_0664, PSTAB_0695, PSTAB_3481, PSTAB_0002, PSTAB_0168, PSTAB_1456, PSTAB_1718, PSTAB_2136, PSTAB_2597, PSTAB_3105, PSTAB_3724, PSTAB_3859, PSTAB_2730, PSTAB_3627, PSTAB_1474, PSTAB_4121, PSTAB_1726, PSTAB_3578, PSTAB_3703, PSTAB_3053, PSTAB_3052, PSTAB_3223, PSTAB_0524, PSTAB_0492, PSTAB_3131, PSTAB_3141, PSTAB_3686, PSTAB_3688, PSTAB_3689, PSTAB_3142, PSTAB_3138, PSTAB_3158, PSTAB_0490, PSTAB_0578, PSTAB_0619, PSTAB_0953, PSTAB_0954, PSTAB_0351, PSTAB_0818, PSTAB_0819, PSTAB_0820, PSTAB_3128, PSTAB_3129, PSTAB_1086, PSTAB_2651, PSTAB_3934, PSTAB_1493, PSTAB_1546, PSTAB_2282, PSTAB_3770, PSTAB_0350, PSTAB_0266, PSTAB_0265